One subsystem of AGORA2 Streptococcus pyogenes ATCC 10782, a genome-scale metabolic model of Streptococcus pyogenes ATCC 10782, version 2.01: 12 reactions and 10 genes.

1. N-Acetylglucosamine Kinase, EC 2.7.1.59
   N-acetyl-D-glucosamine + ATP => N-acetyl-D-glucosamine 6-phosphate(2-) + ADP + H+  (cytosol)

2. N-Acetylglucosamine-6-Phosphate Deacetylase, EC 3.5.1.25
   N-acetyl-D-glucosamine 6-phosphate(2-) + H2O => Acetate + D-Glucosamine 6-phosphate  (cytosol)
   Genes: HMPREF0841_RS06650

3. Glucosamine-6-Phosphate Deaminase, EC 3.5.99.6
   D-Glucosamine 6-phosphate + H2O => D-Fructose 6-phosphate + Ammonium  (cytosol)
   Genes: HMPREF0841_RS05770

4. Glutamine-Fructose-6-Phosphate Transaminase, EC 2.6.1.16
   D-Fructose 6-phosphate + L-glutamine => D-Glucosamine 6-phosphate + L-glutamate  (cytosol)
   Genes: HMPREF0841_RS05125

5. N-acetylmannosamine 6-phosphate epimerase, EC 5.1.3.9
   N-acetyl-D-mannosamine 6-phosphate(2-) <=> N-acetyl-D-glucosamine 6-phosphate(2-)  (cytosol)
   Genes: HMPREF0841_RS01575

6. N-Acetylneuraminate lyase, EC 4.1.3.3
   N-acetylneuraminate => N-acetyl-D-mannosamine + Pyruvate  (cytosol)
   Genes: HMPREF0841_RS01605

7. N-Acetyl-D-Mannosamine Kinase, EC 2.7.1.60
   N-acetyl-D-mannosamine + ATP => N-acetyl-D-mannosamine 6-phosphate(2-) + ADP + H+  (cytosol)
   Genes: HMPREF0841_RS01610 or HMPREF0841_RS06290

8. UDP-N-Acetylglucosamine Diphosphorylase, EC 2.7.7.23
   N-Acetyl-D-glucosamine 1-phosphate + H+ + UTP => Diphosphate + UDP-N-acetyl-alpha-D-glucosamine(2-)  (cytosol)
   Genes: HMPREF0841_RS02230 and HMPREF0841_RS02230

9. UDP-N-acetylglucosamine 2-epimerase, EC 5.1.3.14
   UDP-N-acetyl-alpha-D-glucosamine(2-) <=> UDP-N-acetyl-D-mannosamine  (cytosol)

10. beta-1,4-N-acetylmannosaminyltransferase, EC 2.4.1.187
   UDP-N-acetyl-D-mannosamine + Undecaprenyl diphospho N-acetyl-glucosamine <=> N-Acetyl-beta-D-mannosaminyl-1,4-N-acetyl-D- glucosaminyldiphosphoundecaprenol + H+ + UDP  (cytosol)

11. UDP-N-Acetylglucosamine 4-Epimerase, EC 5.1.3.7
   UDP-N-acetyl-alpha-D-glucosamine(2-) <=> UDP-N-acetyl-D-galactosamine(2-)  (cytosol)

12. UDP-N-acetylglucosamine 1-carboxyvinyltransferase (EC 2.5.1.7)
   Phosphoenolpyruvate + UDP-N-acetyl-alpha-D-glucosamine(2-) <=> phosphate + UDP-N-acetyl-3-O-(1-carboxyvinyl)-D-glucosamine  (cytosol)
   Genes: HMPREF0841_RS05635 or HMPREF0841_RS03395

Subsystem: Aminosugar metabolism